One subsystem of 2702.511 (emmamglass/bacterialvaginosis_interactions), a genome-scale metabolic model of Gardnerella vaginalis: 7 reactions and 11 genes.
The model file names no subsystems; reactions are grouped by the subsystem or pathway that their identifiers have in BiGG, VMH, KEGG or MetaCyc, so a group may be only a fragment of its pathway.
Identifiers like gvg:HMPREF0421_20758 are KEGG genes, often of other species, which seem to stand in for this genome's matching genes.

1. GLUN, EC 3.5.1.2, 3.5.1.38, 6.3.5.4
   H2O + L-Glutamine => NH3 + L-Glutamate  (cytosol)
   Genes: gvg:HMPREF0421_20758 or gvh:HMPREF9231_0807 or haxi:HAALTHF_04080n

2. 2-oxoglutarate-glutamate aminotransferase, EC 2.6.1.1
   L-Aspartate + 2-Oxoglutarate <=> Oxaloacetate + L-Glutamate  (cytosol)
   Genes: gvg:HMPREF0421_20325

3. GOGAT, EC 1.4.1.13
   NADP + 2 L-Glutamate <=> NADPH + 2-Oxoglutarate + L-Glutamine + H+  (cytosol)
   Genes: dtu:Dtur_1068 or dps:DP0632

4. Glutamate Dehydrogenase 2, EC 1.4.1.3, 1.4.1.4
   H2O + NADP + L-Glutamate <=> NADPH + NH3 + 2-Oxoglutarate + H+  (cytosol)
   Genes: dtu:Dtur_1068 or dps:DP0632

5. ALT, EC 2.6.1.2
   2-Oxoglutarate + L-Alanine <=> Pyruvate + L-Glutamate  (cytosol)
   Genes: gvh:HMPREF9231_0108 or gvg:HMPREF0421_20798

6. Glutamate-Ammonia Ligase, EC 6.3.1.2
   ATP + NH3 + L-Glutamate => ADP + Phosphate + L-Glutamine + H+  (cytosol)
   Genes: gvg:HMPREF0421_20432 or gva:HMPREF0424_1112

7. Glucosamine--Fructose-6-Phosphate Aminotransferase (Isomerizing), EC 2.6.1.16
   L-Glutamine + D-fructose-6-phosphate <=> D-Glucosamine phosphate + L-Glutamate  (cytosol)
   Genes: gvh:HMPREF9231_0647

Subsystem: Alanine, aspartate and glutamate metabolism